phospholipid biosynthesis CL(15:0cyclo/16:1(9Z)/16:1(9Z)/14:0) (PW001126)

Organism: Escherichia coli K-12 MG1655
Source: ECMDB

Reactions of these enzymes among the pathway's metabolites
1. Dihydroxyacetone phosphate + Hydrogen Ion + NADPH => NADP + Glycerol 3-phosphate; enzyme: Glycerol-3-phosphate dehydrogenase [NAD(P)+] (gpsA)
2. DG(19:1(9Z)/18:1(9Z)/0:0) + Hydrogen Ion + Cytidine triphosphate => Pyrophosphate + CDP-DG(19:1(9Z)/18:1(9Z)); enzyme: Phosphatidate cytidylyltransferase (cdsA)
3. CDP-DG(19:1(9Z)/18:1(9Z)) + Glycerol 3-phosphate => Hydrogen Ion + Cytidine monophosphate + PGP(18:1(9Z)/18:1(9Z)); enzyme: CDP-diacylglycerol--glycerol-3-phosphate 3-phosphatidyltransferase (pgsA)
4. Water + PGP(16:1(9Z)/16:1(9Z)) => Phosphate + PG(16:1(9Z)/16:1(9Z)); enzyme: Phosphatidylglycerophosphatase A (pgpA), Phosphatidylglycerophosphatase B (pgpB)

Proteins
1-acyl-sn-glycerol-3-phosphate acyltransferase (plsC, b3018, P26647); Acyl carrier protein (acpP, b1094, P0A6A8); CDP-diacylglycerol--glycerol-3-phosphate 3-phosphatidyltransferase (pgsA, b1912, P0ABF8); CDP-diacylglycerol--serine O-phosphatidyltransferase (pssA, b2585, P23830); Cardiolipin synthase (cls, b1249, P0A6H8); Cardiolipin synthase C (clsC, b1046, P75919); Glycerol-3-phosphate acyltransferase (plsB, b4041, P0A7A7); Glycerol-3-phosphate dehydrogenase [NAD(P)+] (gpsA, b3608, P0A6S7); Phosphatidate cytidylyltransferase (cdsA, b0175, P0ABG1); Phosphatidylglycerophosphatase A (pgpA, b0418, P18200); Phosphatidylglycerophosphatase B (pgpB, b1278, P0A924); Phosphatidylserine decarboxylase proenzyme (psd, b4160, P0A8K1); Putative cardiolipin synthase ybhO (ybhO, b0789, P0AA84)

Metabolites
CDP-DG(19:1(9Z)/18:1(9Z)); CL(15:0cyclo/16:1(9Z)/16:1(9Z)/14:0); Carbon dioxide; Coenzyme A; Cytidine monophosphate; Cytidine triphosphate; DG(19:1(9Z)/18:1(9Z)/0:0); Dihydroxyacetone phosphate; Ethanolamine; Glycerol; Glycerol 3-phosphate; Hydrogen ion; L-Serine; LPA(18:1(9Z)/0:0); NADP; NADPH; Octadecenoyl-CoA (N-C18:1CoA); PE(15:0cyclo/14:0(3-OH)); PG(16:1(9Z)/16:1(9Z)); PGP(16:1(9Z)/16:1(9Z)); PGP(18:1(9Z)/18:1(9Z)); PS(15:0cyclo/14:0(3-OH)); PS(19:iso/18:1(9Z)); Phosphate; Pyrophosphate; Stearoyl-CoA; Water